Tyrosine, Tryptophan, and Phenylalanine Metabolism in an organism or community that the file does not name
Subsystem of workspaceFinalTests12thSep (franciscozorrilla/Chalmers-iGEM2018), a genome-scale metabolic model of an organism or community that the file does not name. It holds 14 reactions.

1. chorismate synthase
   5-O-(1-Carboxyvinyl)-3-phosphoshikimate => chorismate + Phosphate  (system)

2. anthranilate synthase
   chorismate + L-Glutamine => Anthranilate + L-Glutamate + Pyruvate  (system)

3. phenylalanine transaminase
   L-Glutamate + Phenylpyruvate <=> 2-Oxoglutarate + L-Phenylalanine  (system)

4. anthranilate phosphoribosyltransferase
   Anthranilate + 5-Phospho-alpha-D-ribose 1-diphosphate => Diphosphate + N-(5-Phospho-D-ribosyl)anthranilate  (system)

5. 3-dehydroquinate dehydratase
   3-Dehydroshikimate + H2O <=> 3-Dehydroquinate  (system)

6. 3-dehydroquinate synthase
   2-Dehydro-3-deoxy-D-arabino-heptonate 7-phosphate => 3-Dehydroquinate + Phosphate  (system)

7. indole-3-glycerol-phosphate synthase
   1-(2-Carboxyphenylamino)-1-deoxy-D-ribulose 5-phosphate => C'-(3-Indolyl)-glycerol 3-phosphate + CO2 + H2O  (system)

8. tryptophan synthase (indoleglycerol phosphate)
   C'-(3-Indolyl)-glycerol 3-phosphate + L-Serine => Glyceraldehyde 3-phosphate + H2O + L-Tryptophan  (system)

9. prephenate dehydrogenase
   NAD+ + Prephenate => 3-(4-Hydroxyphenyl)pyruvate + CO2 + NADH  (system)

10. prephenate dehydratase
   Prephenate => CO2 + H2O + Phenylpyruvate  (system)

11. 3-phosphoshikimate 1-carboxyvinyltransferase
   5-O-(1-Carboxyvinyl)-3-phosphoshikimate + Phosphate <=> Phosphoenolpyruvate + Shikimate 5-phosphate  (system)

12. serine O-acetyltransferase, EC 2.3.1.30
   Acetyl-CoA + L-Serine <=> O-Acetyl-L-serine + Coenzyme A  (system)

13. shikimate dehydrogenase, EC 1.1.1.25, 1.1.1.282
   3-Dehydroshikimate + NADPH <=> NADP+ + Shikimate  (system)

14. shikimate kinase
   ATP + Shikimate => ADP + Shikimate 5-phosphate  (system)